One subsystem of AGORA2 Bacillus cereus HuA4 10, a genome-scale metabolic model of Bacillus cereus HuA4 10, version 2.01: 16 reactions and 30 genes.

reaction | equation | compartment | EC | gene rule | PMID
1-pyrroline-5-carboxylate dehydrogenase | 1-Pyrroline-5-carboxylate + 2 H2O + NAD+ => L-glutamate + H+ + NADH | cytosol | 1.5.1.12 | IGC_RS26215 | -
ATP:L-glutamate 1-phosphotransferase | ATP + L-glutamate + H+ <=> ADP + L-Glutamyl 1-phosphate | cytosol | - | WP_002016070.1 or IGC_RS02095 | -
Glutamine Synthetase | ATP + L-glutamate + Ammonium => ADP + L-glutamine + H+ + phosphate | cytosol | 6.3.1.2 | 1053206.3.1883_18.peg | -
L-Glutamine:D-glutamyl-peptide 5-glutamyltransferase | D-Glutamyl-peptide + L-glutamine <=> 5-L-Glutamyl-D-glutamyl-peptide + Ammonium | cytosol | - | WP_002146001.1 or IGC_RS08000 | -
glutaminase | L-glutamine + H2O => L-glutamate + Ammonium | cytosol | 1.4.1.13, 1.4.7.1, 3.5.1.2, 3.5.1.38, 4.3.3.6, 6.3.4.2, 6.3.5.2, 6.3.5.4, 6.3.5.5 | 1053206.3.5174.peg or 1053206.3.5521.peg | -
Glutamate Decarboxylase | L-glutamate + H+ => 4-Aminobutanoate + CO2 | cytosol | 4.1.1.15 | (IGC_RS22290 or WP_002150145.1) or (IGC_RS08005 or WP_002144551.1 or WP_002146002.1) | -
4-aminobutyrate transaminase | 4-Aminobutanoate + 2-Oxoglutarate => L-glutamate + Succinic semialdehyde | cytosol | 2.6.1.19 | IGC_RS26285 or IGC_RS22665 or IGC_RS15435 | -
glutamate dehydrogenase (NAD) | L-glutamate + H2O + NAD+ => 2-Oxoglutarate + H+ + NADH + Ammonium | cytosol | 1.4.1.4 | 1053206.3.4072_6.peg | -
D-alanine transaminase | 2-Oxoglutarate + D-alanine <=> D-Glutamate + Pyruvate | cytosol | 2.6.1.21 | (IGC_RS16255 or IGC_RS01630) or (WP_002144820.1 or WP_002148234.1) | -
D-Glutamate hydro-lyase (cyclizing) | D-Glutamate <=> 5-Oxo-D-proline + H2O | cytosol | - | WP_002145600.1 or IGC_RS05570 | -
D-Glutamate(D-aspartate):oxygen oxidoreductase (deaminating) | D-Glutamate + H2O + O2 => 2-Oxoglutarate + Hydrogen peroxide + Ammonium | cytosol | - | WP_002147330.1 | -
glutamate dehydrogenase (NADP) | L-glutamate + H2O + NADP+ <=> 2-Oxoglutarate + H+ + NADPH + Ammonium | cytosol | 1.4.1.4 | 1053206.3.4072_2.peg | -
L-Glutamate:NADP+ oxidoreductase (transaminating) | 2 L-glutamate + NADP+ <=> 2-Oxoglutarate + L-glutamine + H+ + NADPH | cytosol | 1.4.1.13 | unknown gene and (IGC_RS13715 or IGC_RS20990 or IGC_RS26970) | -
glutamate synthase (NADH2) | 2-Oxoglutarate + L-glutamine + H+ + NADH => 2 L-glutamate + NAD+ | cytosol | 1.4.1.13 | 1053206.3.5550_1.peg | -
glutamate racemase | D-Glutamate <=> L-glutamate | cytosol | 5.1.1.3 | 1053206.3.1015.peg | -
1-pyrroline-5-carboxylate dehydrogenase | L-Glutamate 5-semialdehyde + H2O + NAD+ => L-glutamate + 2 H+ + NADH | cytosol | 1.5.1.12 | IGC_RS26215 | -

Genes: IGC_RS26285, IGC_RS22665, IGC_RS15435, IGC_RS16255, IGC_RS01630, WP_002144820.1, WP_002148234.1, WP_002016070.1, IGC_RS02095, 1053206.3.1883_18.peg, IGC_RS22290, WP_002150145.1, IGC_RS08005, WP_002144551.1, WP_002146002.1, 1053206.3.4072_6.peg, 1053206.3.4072_2.peg, WP_002146001.1, IGC_RS08000, WP_002145600.1, IGC_RS05570, 1053206.3.5174.peg, 1053206.3.5521.peg, WP_002147330.1, IGC_RS13715, IGC_RS20990, IGC_RS26970, 1053206.3.1015.peg, 1053206.3.5550_1.peg, IGC_RS26215

Subsystem: Glutamate metabolism